Ubiquinone and other terpenoid-quinone biosynthesis in Lactobacillus crispatus
Subsystem of Lactobacillus crispatus FB077-07 (Tjmoutinho/Lactobacillus), a genome-scale metabolic model of Lactobacillus crispatus. It holds 11 reactions and 1 gene.
The model file names no subsystems; reactions are grouped by the subsystem or pathway that their identifiers have in BiGG, VMH, KEGG or MetaCyc, so a group may be only a fragment of its pathway.

- 2-Oxoglutarate + L-Tyrosine <-> L-Glutamate + p-hydroxyphenylpyruvate in the cytosol. L-Tyrosine:2-oxoglutarate aminotransferase (EC 2.6.1.1, 2.6.1.5, 2.6.1.57), encoded by 883092_._3_._peg_._1070.
- S-Adenosyl-L-methionine + 2-Octaprenyl-6-methoxy-1,4-benzoquinone -> S-Adenosyl-homocysteine + H+ + 2-Octaprenyl-3-methyl-6-methoxy-1,4-benzoquinone in the cytosol. rxn03397_c (EC 2.1.1.201), no gene assigned.
- NADPH + O2 + H+ + 2-Octaprenyl-3-methyl-6-methoxy-1,4-benzoquinone -> H2O + NADP + 2-Octaprenyl-3-methyl-5-hydroxy-6-methoxy-1,4-benzoquinone in the cytosol. 2-Octaprenyl-3-methyl-6-methoxy-1,4-benzoquinone ,NADPH2:oxygen oxidoreductase (EC 1.14.13.-), no gene assigned.
- S-Adenosyl-L-methionine + 2-Octaprenyl-3-methyl-5-hydroxy-6-methoxy-1,4-benzoquinone -> S-Adenosyl-homocysteine + H+ + Ubiquinone-8 in the cytosol. 3-demethylubiquinone-9 3-o-methyltransferase (EC 2.1.1.64), no gene assigned.
- Isochorismate -> Chorismate in the cytosol. Chorismate hydroxymutase (EC 5.4.4.2, 5.4.99.6), no gene assigned.
- Chorismate -> Pyruvate + 4-Hydroxybenzoate in the cytosol. chorismate pyruvate-lyase (4-hydroxybenzoate-forming) (EC 4.1.3.40), no gene assigned.
- 4-Hydroxybenzoate + Farnesylfarnesylgeraniol -> PPi + H+ + 3-Octaprenyl-4-hydroxybenzoate in the cytosol. all-trans-octaprenyl-diphosphate:4-hydroxybenzoate 3-octaprenyltransferase (EC 2.5.1.-, 2.5.1.39), no gene assigned.
- H+ + 3-Octaprenyl-4-hydroxybenzoate -> CO2 + 2-Octaprenylphenol in the cytosol. 3-octaprenyl-4-hydroxybenzoate carboxy-lyase (EC 4.1.1.-), no gene assigned.
- S-Adenosyl-L-methionine + 2-Octaprenyl-6-hydroxyphenol -> S-Adenosyl-homocysteine + H+ + 2-Octaprenyl-6-methoxyphenol in the cytosol. S-adenosyl-L-methionine:3-(all-trans-octaprenyl)benzene-1,2-diol 2-O-methyltransferase (EC 2.1.1.222), no gene assigned.
- PPi + AMP + H+ + Succinylbenzoyl-CoA -> ATP + CoA + Succinylbenzoate in the cytosol. O-Succinylbenzoate:CoA ligase (AMP-forming) (EC 6.2.1.26), no gene assigned.
- H2O + Succinylbenzoate -> SHCHC in the cytosol. (1R,6R)-6-hydroxy-2-succinylcyclohexa-2,4-diene-1-carboxylate hydrolyase (2-succinylbenzoate-forming) (EC 4.2.1.113), no gene assigned.